One subsystem of workspaceWorkingMsiModel25Aug (franciscozorrilla/Chalmers-iGEM2018), a genome-scale metabolic model of an organism or community that the file does not name: 4 reactions.

1. HMR_3866
   3-sulfinylpyruvic acid + H2O → pyruvate + sulfite  (system)

2. Histamine N-Methyltransferase, EC 2.1.1.8
   SAM + THF → 5-methyl-THF + SAH  (system)

3. HMR_4084, EC 3.1.3.7
   H2O + PAP → AMP + Pi  (system)

4. HMR_4187, EC 3.1.3.7
   H2O + PAPS → adenylyl sulfate + Pi  (system)

Subsystem: Sulfur metabolism